R_gnavus (DriesClose/Validation-PaRMMoSaHN): glutathione-mediated detoxification II
Organism: an organism or community that the file does not name
7 reactions and 2 genes.

1. L-Cysteine hydrogen-sulfide-lyase (deaminating; pyruvate-forming) (rxn00566_c0), EC 4.4.1.1, 4.2.1.15
   H2O + L-Cysteine => H+ + Pyruvate + NH3 + H2S  (cytosol)
   Genes: BPNJPA_09045 or BPNJPA_14750

2. L-Cystine L-Cysteine-lyase (deaminating) (rxn01735_c0), EC 4.4.1.1, 4.2.1.15
   H2O + L-Cystine <=> Pyruvate + NH3 + Thiocysteine  (cytosol)
   Genes: BPNJPA_09045 or BPNJPA_14750

3. Cystathionine L-homocysteine-lyase (deaminating) (rxn00950_c0), EC 4.4.1.13, 4.4.1.6, 4.4.1.8
   H2O + Cystathionine => Pyruvate + NH3 + Homocysteine  (cytosol)
   Genes: BPNJPA_09045

4. Selenocystathionine L-homocysteine-lyase (deaminating) (rxn03379_c0), EC 4.4.1.13, 4.4.1.6, 4.4.1.8
   H2O + Selenocystathionine => Pyruvate + NH3 + Selenohomocysteine  (cytosol)
   Genes: BPNJPA_09045

5. S-Alkyl-L-cysteine alkylthiol-lyase (deaminating) (rxn06282_c0), EC 4.4.1.13, 4.4.1.6, 4.4.1.8
   H2O + H+ + S-Alkyl-L-cysteine => Pyruvate + NH3 + Alkyl thiol  (cytosol)
   Genes: BPNJPA_09045

6. RS-CH2-CH(NH3+)COO- thiol-lyase (deaminating) (rxn06404_c0), EC 4.4.1.13, 4.4.1.6, 4.4.1.8
   H2O + H+ + S-Aryl-L-cysteine => Pyruvate + NH3 + RSH  (cytosol)
   Genes: BPNJPA_09045

7. L-cystathionine L-homocysteine-lyase (deaminating; pyruvate-forming) (rxn15166_c0), EC 4.4.1.13, 4.4.1.6, 4.4.1.8
   H2O + (2R)-2-azaniumyl-4-{[(2R)-2-azaniumyl-2-carboxylatoethyl]sulfanyl}butanoate => Pyruvate + NH3 + Homocysteine  (cytosol)
   Genes: BPNJPA_09045